A KEGG organism pathway
Organism: Halobacterium salinarum R1 (Prokaryotes > Archaea > Methanobacteriota > Halobacterium) (part 1 of 4)
Derived from the reference map by orthology, which does not show that the pathway is active here.

[Reaction sequence 1 (genes listed for only part of it)]
(1) Acetyl-CoA + Oxaloacetate <=> Citrate. Citrate + CoA <=> Acetyl-CoA + H2O + Oxaloacetate (R00351, EC 2.3.3.5). Catalysed by 2-methylcitrate synthase: citZ (OE_3934R).
(2) Citrate <=> Isocitrate. Citrate <=> cis-Aconitate + H2O (R01325, EC 4.2.1.3). Catalysed by aconitate hydratase: citB (OE_4613F). Then: Isocitrate <=> cis-Aconitate + H2O (R01900, EC 4.2.1.3). Catalysed by aconitate hydratase: citB. Alternatively: Citrate <=> Isocitrate (R01324, EC 4.2.1.3). Catalysed by aconitate hydratase: citB.
(3) Isocitrate <=> 2-Oxoglutarate. Isocitrate + NADP+ <=> Oxalosuccinate + NADPH + H+ (R01899, EC 1.1.1.42). Catalysed by isocitrate dehydrogenase: icd (OE_3634F). Then: Oxalosuccinate <=> 2-Oxoglutarate + CO2 (R00268, EC 1.1.1.42). Catalysed by isocitrate dehydrogenase: icd. Alternatively: Isocitrate + NADP+ <=> 2-Oxoglutarate + CO2 + NADPH + H+ (R00267, EC 1.1.1.42). Catalysed by isocitrate dehydrogenase: icd.
(4) 2-Oxoglutarate + Enzyme N6-(lipoyl)lysine => [Dihydrolipoyllysine-residue succinyltransferase] S-succinyldihydrolipoyllysine. Reaction R00621 then R03316 or R01700. No gene is listed for this step.
(5) [Dihydrolipoyllysine-residue succinyltransferase] S-succinyldihydrolipoyllysine => Succinyl-CoA + Enzyme N6-(dihydrolipoyl)lysine. Reaction R02570. No gene is listed for this step.
(6) Enzyme N6-(dihydrolipoyl)lysine <=> Enzyme N6-(lipoyl)lysine. Enzyme N6-(dihydrolipoyl)lysine + NAD+ <=> Enzyme N6-(lipoyl)lysine + NADH + H+ (R07618, EC 1.8.1.4). Catalysed by dihydrolipoyl dehydrogenase: lpdA (OE_4116F).
Alternative to steps 4-5: 2-Oxoglutarate <=> Succinyl-CoA. 2 Reduced ferredoxin + Succinyl-CoA + CO2 + 2 H+ <=> 2 Oxidized ferredoxin + 2-Oxoglutarate + CoA (R01197, EC 1.2.7.11, 1.2.7.3). Catalysed by 2-oxoglutarate/2-oxoacid ferredoxin oxidoreductase subunit alpha: korA (OE_1711R); 2-oxoglutarate/2-oxoacid ferredoxin oxidoreductase subunit beta: korB (OE_1710R).
(7) Succinyl-CoA <=> Succinate. ATP + Succinate + CoA <=> ADP + Orthophosphate + Succinyl-CoA (R00405, EC 6.2.1.5). Catalysed by succinyl-CoA synthetase alpha subunit: sucD (OE_3196F); succinyl-CoA synthetase beta subunit: sucC (OE_3195F). Alternatively: Succinyl-CoA + Acetate <=> Acetyl-CoA + Succinate (R10343, EC 2.8.3.18). Catalysed by succinyl-CoA:acetate CoA-transferase: cat (OE_4211F).
(8) Succinate <=> Fumarate. Quinone + Succinate <=> Hydroquinone + Fumarate (R02164, EC 1.3.5.1). Catalysed by succinate dehydrogenase flavoprotein subunit: sdhA (OE_2865R); succinate dehydrogenase iron-sulfur subunit: sdhB (OE_2866R); succinate dehydrogenase cytochrome b subunit: sdhC (OE_2868R); succinate dehydrogenase membrane anchor subunit: sdhD (OE_2867R).
(9) Fumarate <=> (S)-Malate. (S)-Malate <=> Fumarate + H2O (R01082, EC 4.2.1.2). Catalysed by fumarate hydratase, class II: fumC (OE_2935R).
(10) (S)-Malate <=> Oxaloacetate. (S)-Malate + NAD+ <=> Oxaloacetate + NADH + H+ (R00342, EC 1.1.1.37). Catalysed by malate dehydrogenase: mdh (OE_4323F).

[Reaction sequence 2]
(1) 5-Phospho-alpha-D-ribose 1-diphosphate + L-Glutamine <=> 5-Phosphoribosylamine. 5-Phosphoribosylamine + Diphosphate + L-Glutamate <=> L-Glutamine + 5-Phospho-alpha-D-ribose 1-diphosphate + H2O (R01072, EC 2.4.2.14). Catalysed by amidophosphoribosyltransferase: purF (OE_3139R).
(2) 5-Phosphoribosylamine <=> 5'-Phosphoribosylglycinamide. ATP + 5-Phosphoribosylamine + Glycine <=> ADP + Orthophosphate + 5'-Phosphoribosylglycinamide (R04144, EC 6.3.4.13). Catalysed by phosphoribosylamine---glycine ligase: purD (OE_2864F).
(3) 5'-Phosphoribosylglycinamide <=> 5'-Phosphoribosyl-N-formylglycinamide. 10-Formyltetrahydrofolate + 5'-Phosphoribosylglycinamide <=> Tetrahydrofolate + 5'-Phosphoribosyl-N-formylglycinamide (R04325, EC 2.1.2.2). Catalysed by phosphoribosylglycinamide/phosphoribosylaminoimidazolecarboxamide formyltransferase: purNH (OE_1620R).
(4) 5'-Phosphoribosyl-N-formylglycinamide <=> 2-(Formamido)-N1-(5'-phosphoribosyl)acetamidine. ATP + 5'-Phosphoribosyl-N-formylglycinamide + L-Glutamine + H2O <=> ADP + Orthophosphate + 2-(Formamido)-N1-(5'-phosphoribosyl)acetamidine + L-Glutamate (R04463, EC 6.3.5.3). Catalysed by phosphoribosylformylglycinamidine synthase: purL (OE_2274R), purQ (OE_3731R), purS (OE_3732R).
(5) 2-(Formamido)-N1-(5'-phosphoribosyl)acetamidine <=> Aminoimidazole ribotide. ATP + 2-(Formamido)-N1-(5'-phosphoribosyl)acetamidine <=> ADP + Orthophosphate + Aminoimidazole ribotide (R04208, EC 6.3.3.1). Catalysed by phosphoribosylformylglycinamidine cyclo-ligase: purM (OE_2292F).
(6) Aminoimidazole ribotide <=> 5-Carboxyamino-1-(5-phospho-D-ribosyl)imidazole. ATP + Aminoimidazole ribotide + HCO3- <=> ADP + Orthophosphate + 5-Carboxyamino-1-(5-phospho-D-ribosyl)imidazole (R07404, EC 6.3.4.18). Catalysed by 5-(carboxyamino)imidazole ribonucleotide synthase: purK (OE_1951F).
(7) 5-Carboxyamino-1-(5-phospho-D-ribosyl)imidazole <=> 1-(5-Phospho-D-ribosyl)-5-amino-4-imidazolecarboxylate (R07405, EC 5.4.99.18). Catalysed by 5-(carboxyamino)imidazole ribonucleotide mutase: purE (OE_1952F).
(8) 1-(5-Phospho-D-ribosyl)-5-amino-4-imidazolecarboxylate <=> 1-(5'-Phosphoribosyl)-5-amino-4-(N-succinocarboxamide)-imidazole. ATP + 1-(5-Phospho-D-ribosyl)-5-amino-4-imidazolecarboxylate + L-Aspartate <=> ADP + Orthophosphate + 1-(5'-Phosphoribosyl)-5-amino-4-(N-succinocarboxamide)-imidazole (R04591, EC 6.3.2.6). Catalysed by phosphoribosylaminoimidazole-succinocarboxamide synthase: purC (OE_3724F).
(9) 1-(5'-Phosphoribosyl)-5-amino-4-(N-succinocarboxamide)-imidazole <=> 1-(5'-Phosphoribosyl)-5-amino-4-imidazolecarboxamide. 1-(5'-Phosphoribosyl)-5-amino-4-(N-succinocarboxamide)-imidazole <=> Fumarate + 1-(5'-Phosphoribosyl)-5-amino-4-imidazolecarboxamide (R04559, EC 4.3.2.2). Catalysed by adenylosuccinate lyase: purB (OE_1623F).
(10) 1-(5'-Phosphoribosyl)-5-amino-4-imidazolecarboxamide <=> 1-(5'-Phosphoribosyl)-5-formamido-4-imidazolecarboxamide. 10-Formyltetrahydrofolate + 1-(5'-Phosphoribosyl)-5-amino-4-imidazolecarboxamide <=> Tetrahydrofolate + 1-(5'-Phosphoribosyl)-5-formamido-4-imidazolecarboxamide (R04560, EC 2.1.2.3). Catalysed by phosphoribosylaminoimidazolecarboxamide formyltransferase / IMP cyclohydrolase: purNH.
(11) 1-(5'-Phosphoribosyl)-5-formamido-4-imidazolecarboxamide <=> IMP. IMP + H2O <=> 1-(5'-Phosphoribosyl)-5-formamido-4-imidazolecarboxamide (R01127, EC 3.5.4.10). Catalysed by phosphoribosylaminoimidazolecarboxamide formyltransferase / IMP cyclohydrolase: purNH; IMP cyclohydrolase: purO (OE_4329F).

[Reaction sequence 3]
(1) ADP <=> dADP. dADP + Thioredoxin disulfide + H2O <=> Thioredoxin + ADP (R02017, EC 1.17.4.1). Catalysed by ribonucleoside-diphosphate reductase alpha chain: nrdJ (OE_3328R), nrdA1 (OE_4346R); ribonucleoside-diphosphate reductase beta chain: nrdB1 (OE_4345R).
(2) dADP <=> dATP. ATP + dADP <=> ADP + dATP (R01137, EC 2.7.4.6). Catalysed by nucleoside-diphosphate kinase: ndk (OE_2667F).
(3) New starting compound: GDP <=> dGDP. dGDP + Thioredoxin disulfide + H2O <=> GDP + Thioredoxin (R02019, EC 1.17.4.1). Catalysed by ribonucleoside-diphosphate reductase alpha chain: nrdJ, nrdA1; ribonucleoside-diphosphate reductase beta chain: nrdB1.
(4) dGDP <=> dGTP. ATP + dGDP <=> ADP + dGTP (R01857, EC 2.7.4.6). Catalysed by nucleoside-diphosphate kinase: ndk.
(5) New starting compound: CDP <=> dCDP. dCDP + Thioredoxin disulfide + H2O <=> Thioredoxin + CDP (R02024, EC 1.17.4.1). Catalysed by ribonucleoside-diphosphate reductase alpha chain: nrdJ, nrdA1; ribonucleoside-diphosphate reductase beta chain: nrdB1.
(6) dCDP <=> dCTP. ATP + dCDP <=> ADP + dCTP (R02326, EC 2.7.4.6). Catalysed by nucleoside-diphosphate kinase: ndk.
(7) New starting compound: UDP <=> dUDP. dUDP + Thioredoxin disulfide + H2O <=> Thioredoxin + UDP (R02018, EC 1.17.4.1). Catalysed by ribonucleoside-diphosphate reductase alpha chain: nrdJ, nrdA1; ribonucleoside-diphosphate reductase beta chain: nrdB1.
(8) dUDP <=> dUTP. ATP + dUDP <=> ADP + dUTP (R02331, EC 2.7.4.6). Catalysed by nucleoside-diphosphate kinase: ndk.

[Reaction sequence 4]
(1) 3-Methyl-2-oxobutanoic acid <=> 2-Dehydropantoate. 5,10-Methylenetetrahydrofolate + 3-Methyl-2-oxobutanoic acid + H2O <=> Tetrahydrofolate + 2-Dehydropantoate (R01226, EC 2.1.2.11). Catalysed by 3-methyl-2-oxobutanoate hydroxymethyltransferase: panB (OE_3119R).
(2) 2-Dehydropantoate <=> (R)-Pantoate. (R)-Pantoate + NADP+ <=> 2-Dehydropantoate + NADPH + H+ (R02472, EC 1.1.1.169). Catalysed by 2-dehydropantoate 2-reductase: panE (OE_2078R).
(3) (R)-Pantoate <=> (R)-4-Phosphopantoate. ATP + (R)-Pantoate <=> ADP + (R)-4-Phosphopantoate (R09378, EC 2.7.1.169). Catalysed by pantoate kinase: OE_1396R.
(4) (R)-4-Phosphopantoate <=> D-4'-Phosphopantothenate. ATP + (R)-4-Phosphopantoate + beta-Alanine <=> AMP + Diphosphate + D-4'-Phosphopantothenate (R09379, EC 6.3.2.36). Catalysed by 4-phosphopantoate---beta-alanine ligase: OE_1394R.
(5) D-4'-Phosphopantothenate <=> (R)-4'-Phosphopantothenoyl-L-cysteine. CTP + D-4'-Phosphopantothenate + L-Cysteine <=> CMP + Diphosphate + (R)-4'-Phosphopantothenoyl-L-cysteine (R04231, EC 6.3.2.5). Catalysed by phosphopantothenoylcysteine decarboxylase / phosphopantothenate---cysteine ligase: coaBC (OE_1856R).
(6) (R)-4'-Phosphopantothenoyl-L-cysteine <=> Pantetheine 4'-phosphate. (R)-4'-Phosphopantothenoyl-L-cysteine <=> Pantetheine 4'-phosphate + CO2 (R03269, EC 4.1.1.36). Catalysed by phosphopantothenoylcysteine decarboxylase / phosphopantothenate---cysteine ligase: coaBC.
(7) Pantetheine 4'-phosphate <=> Dephospho-CoA. ATP + Pantetheine 4'-phosphate <=> Diphosphate + Dephospho-CoA (R03035, EC 2.7.7.3). Catalysed by pantetheine-phosphate adenylyltransferase: coaD (OE_2992R).
(8) Dephospho-CoA <=> CoA. GTP + Dephospho-CoA <=> GDP + CoA (R12608, EC 2.7.1.237). Catalysed by GTP-dependent dephospho-CoA kinase: OE_3871R.

[Reaction sequence 5]
(1) Glycerone phosphate <=> D-Glyceraldehyde 3-phosphate. D-Glyceraldehyde 3-phosphate <=> Glycerone phosphate (R01015, EC 5.3.1.1). Catalysed by triosephosphate isomerase (TIM): tpiA (OE_2500R).
(2) D-Glyceraldehyde 3-phosphate <=> 3-Phospho-D-glyceroyl phosphate. D-Glyceraldehyde 3-phosphate + Orthophosphate + NAD+ <=> 3-Phospho-D-glyceroyl phosphate + NADH + H+ (R01061, EC 1.2.1.59). Catalysed by glyceraldehyde-3-phosphate dehydrogenase (NAD(P)+) (phosphorylating): gap (OE_1154F). Alternatively: D-Glyceraldehyde 3-phosphate + Orthophosphate + NADP+ <=> 3-Phospho-D-glyceroyl phosphate + NADPH + H+ (R01063, EC 1.2.1.59). Catalysed by glyceraldehyde-3-phosphate dehydrogenase (NAD(P)+) (phosphorylating): gap.
(3) 3-Phospho-D-glyceroyl phosphate <=> 3-Phospho-D-glycerate. ATP + 3-Phospho-D-glycerate <=> ADP + 3-Phospho-D-glyceroyl phosphate (R01512, EC 2.7.2.3). Catalysed by phosphoglycerate kinase: pgk (OE_2745R).
(4) 3-Phospho-D-glycerate <=> 2-Phospho-D-glycerate. 2-Phospho-D-glycerate <=> 3-Phospho-D-glycerate (R01518, EC 5.4.2.12). Catalysed by 2,3-bisphosphoglycerate-independent phosphoglycerate mutase: gpmI (OE_3653R).
(5) 2-Phospho-D-glycerate <=> Phosphoenolpyruvate. 2-Phospho-D-glycerate <=> Phosphoenolpyruvate + H2O (R00658, EC 4.2.1.11). Catalysed by enolase 1/2/3: eno (OE_2640F).
(6) Phosphoenolpyruvate <=> Pyruvate. ATP + Pyruvate <=> ADP + Phosphoenolpyruvate (R00200, EC 2.7.1.40). Catalysed by pyruvate kinase: pykA (OE_1495R).

[Reaction sequence 6 (genes listed for only part of it)]
(1) Acetyl-CoA <=> Acetoacetyl-CoA. 2 Acetyl-CoA <=> CoA + Acetoacetyl-CoA (R00238, EC 2.3.1.16, 2.3.1.9). Catalysed by acetyl-CoA C-acetyltransferase: acaB1 (OE_2011R), acaB2 (OE_2358F); acetyl-CoA acyltransferase: acaB3 (OE_3884F).
(2) Acetoacetyl-CoA + Acetyl-CoA <=> (S)-3-Hydroxy-3-methylglutaryl-CoA. (S)-3-Hydroxy-3-methylglutaryl-CoA + CoA <=> Acetyl-CoA + H2O + Acetoacetyl-CoA (R01978, EC 2.3.3.10). Catalysed by hydroxymethylglutaryl-CoA synthase: hmgB (OE_3296F).
(3) (S)-3-Hydroxy-3-methylglutaryl-CoA <=> (R)-Mevalonate. (R)-Mevalonate + CoA + 2 NADP+ <=> (S)-3-Hydroxy-3-methylglutaryl-CoA + 2 NADPH + 2 H+ (R02082, EC 1.1.1.34). Catalysed by hydroxymethylglutaryl-CoA reductase (NADPH): hmgA (OE_3637R).
(4) (R)-Mevalonate <=> (R)-5-Phosphomevalonate. ATP + (R)-Mevalonate <=> ADP + (R)-5-Phosphomevalonate (R02245, EC 2.7.1.36). Catalysed by mevalonate kinase: mvk (OE_2645F).
(5) (R)-5-Phosphomevalonate <=> trans-Anhydromevalonate 5-phosphate. Reaction R12894. No gene is listed for this step.
(6) trans-Anhydromevalonate 5-phosphate <=> Isopentenyl phosphate. Reaction R12895. No gene is listed for this step.
Alternative to steps 5-6: (R)-5-Phosphomevalonate <=> Isopentenyl phosphate. (R)-5-Phosphomevalonate + ATP <=> Isopentenyl phosphate + ADP + Orthophosphate + CO2 (R10561, EC 4.1.1.99). Catalysed by phosphomevalonate decarboxylase: mvaD (OE_1893F).
(7) From the product of step 3: (R)-Mevalonate <=> (R)-Mevalonate 3-phosphate. Reaction R10779. No gene is listed for this step.
(8) (R)-Mevalonate 3-phosphate <=> (R)-Mevalonate 3,5-bisphosphate. Reaction R10780. No gene is listed for this step.
(9) (R)-Mevalonate 3,5-bisphosphate <=> Isopentenyl phosphate. Reaction R10781. No gene is listed for this step.
(10) Isopentenyl phosphate <=> Isopentenyl diphosphate. ATP + Isopentenyl phosphate <=> ADP + Isopentenyl diphosphate (R10093, EC 2.7.4.26). Catalysed by isopentenyl phosphate kinase: OE_2647F.
(11) Isopentenyl diphosphate <=> Dimethylallyl diphosphate (R01123, EC 5.3.3.2). Catalysed by isopentenyl-diphosphate Delta-isomerase: idiA (OE_3560F), idiB2 (OE_6213R), idiB1 (OE_7093R).

[Reaction sequence 7]
(1) Chorismate <=> Anthranilate. Chorismate + Ammonia <=> Anthranilate + Pyruvate + H2O (R00985, EC 4.1.3.27). Catalysed by anthranilate synthase component I: pabB (OE_1568F), trpE1 (OE_3332R); anthranilate synthase component II: trpG1 (OE_3331R). Alternatively: Chorismate + L-Glutamine <=> Anthranilate + Pyruvate + L-Glutamate (R00986, EC 4.1.3.27). Catalysed by anthranilate synthase component I: pabB, trpE1; anthranilate synthase component II: trpG1.
(2) Anthranilate <=> N-(5-Phospho-D-ribosyl)anthranilate. N-(5-Phospho-D-ribosyl)anthranilate + Diphosphate <=> Anthranilate + 5-Phospho-alpha-D-ribose 1-diphosphate (R01073, EC 2.4.2.18). Catalysed by anthranilate phosphoribosyltransferase: trpD1 (OE_3334R), trpD2 (OE_3691F).
(3) N-(5-Phospho-D-ribosyl)anthranilate <=> 1-(2-Carboxyphenylamino)-1-deoxy-D-ribulose 5-phosphate (R03509, EC 5.3.1.24). Catalysed by phosphoribosylanthranilate isomerase: trpF (OE_3333R).
(4) 1-(2-Carboxyphenylamino)-1-deoxy-D-ribulose 5-phosphate <=> Indoleglycerol phosphate. 1-(2-Carboxyphenylamino)-1-deoxy-D-ribulose 5-phosphate <=> Indoleglycerol phosphate + CO2 + H2O (R03508, EC 4.1.1.48). Catalysed by indole-3-glycerol phosphate synthase: trpC (OE_1469F).
(5) Indoleglycerol phosphate <=> L-Tryptophan. L-Serine + Indoleglycerol phosphate <=> L-Tryptophan + D-Glyceraldehyde 3-phosphate + H2O (R02722, EC 4.2.1.20). Catalysed by tryptophan synthase alpha chain: trpA (OE_1471F); tryptophan synthase beta chain: trpB (OE_1470F).

[Reaction sequence 8]
(1) L-Glutamine <=> Carbamoyl phosphate. 2 ATP + L-Glutamine + HCO3- + H2O <=> 2 ADP + Orthophosphate + L-Glutamate + Carbamoyl phosphate (R00575, EC 6.3.5.5). Catalysed by carbamoyl-phosphate synthase large subunit: carB (OE_3554F); carbamoyl-phosphate synthase small subunit: carA (OE_3556R).
(2) Carbamoyl phosphate <=> N-Carbamoyl-L-aspartate. Carbamoyl phosphate + L-Aspartate <=> Orthophosphate + N-Carbamoyl-L-aspartate (R01397, EC 2.1.3.2). Catalysed by aspartate carbamoyltransferase catalytic subunit: pyrB (OE_5201F); aspartate carbamoyltransferase regulatory subunit: pyrI (OE_5202F).
(3) N-Carbamoyl-L-aspartate <=> (S)-Dihydroorotate. (S)-Dihydroorotate + H2O <=> N-Carbamoyl-L-aspartate (R01993, EC 3.5.2.3). Catalysed by dihydroorotase: pyrC (OE_4558R).
(4) (S)-Dihydroorotate <=> Orotate. (S)-Dihydroorotate + Quinone <=> Orotate + Hydroquinone (R01868, EC 1.3.5.2). Catalysed by dihydroorotate dehydrogenase: pyrD (OE_4508R).
(5) Orotate + 5-Phospho-alpha-D-ribose 1-diphosphate <=> Orotidine 5'-phosphate. Orotidine 5'-phosphate + Diphosphate <=> Orotate + 5-Phospho-alpha-D-ribose 1-diphosphate (R01870, EC 2.4.2.10). Catalysed by orotate phosphoribosyltransferase: pyrE2 (OE_3953R).
(6) Orotidine 5'-phosphate <=> UMP. Orotidine 5'-phosphate <=> UMP + CO2 (R00965, EC 4.1.1.23). Catalysed by orotidine-5'-phosphate decarboxylase: pyrF (OE_3363F).

[Reaction sequence 9]
(1) L-Aspartate <=> 4-Phospho-L-aspartate. ATP + L-Aspartate <=> ADP + 4-Phospho-L-aspartate (R00480, EC 2.7.2.4). Catalysed by aspartate kinase: lysC (OE_4333R).
(2) 4-Phospho-L-aspartate <=> L-Aspartate 4-semialdehyde. L-Aspartate 4-semialdehyde + Orthophosphate + NADP+ <=> 4-Phospho-L-aspartate + NADPH + H+ (R02291, EC 1.2.1.11). Catalysed by aspartate-semialdehyde dehydrogenase: asd (OE_3063F).
(3) L-Aspartate 4-semialdehyde <=> L-Homoserine. L-Homoserine + NAD+ <=> L-Aspartate 4-semialdehyde + NADH + H+ (R01773, EC 1.1.1.3). Catalysed by homoserine dehydrogenase: hom (OE_4722R). Alternatively: L-Homoserine + NADP+ <=> L-Aspartate 4-semialdehyde + NADPH + H+ (R01775, EC 1.1.1.3). Catalysed by homoserine dehydrogenase: hom.
(4) L-Homoserine <=> O-Phospho-L-homoserine. ATP + L-Homoserine <=> ADP + O-Phospho-L-homoserine (R01771, EC 2.7.1.39). Catalysed by homoserine kinase: thrB (OE_3531R).
(5) O-Phospho-L-homoserine <=> L-Threonine. O-Phospho-L-homoserine + H2O <=> L-Threonine + Orthophosphate (R01466, EC 4.2.3.1). Catalysed by threonine synthase: thrC2 (OE_1807R), thrC3 (OE_3941F), thrC1 (OE_4412R).

[Reaction sequence 10]
(1) 5-Amino-6-(1-D-ribitylamino)uracil <=> 5-Amino-5-(4-hydroxybenzyl)-6-(D-ribitylimino)-5,6-dihydrouracil. 5-Amino-6-(1-D-ribitylamino)uracil + L-Tyrosine + S-Adenosyl-L-methionine <=> 5-Amino-5-(4-hydroxybenzyl)-6-(D-ribitylimino)-5,6-dihydrouracil + Iminoglycine + L-Methionine + 5'-Deoxyadenosine (R12161, EC 2.5.1.147). Catalysed by 5-amino-6-(D-ribitylamino)uracil---L-tyrosine 4-hydroxyphenyl transferase: cofH (OE_3723R).
(2) 5-Amino-5-(4-hydroxybenzyl)-6-(D-ribitylimino)-5,6-dihydrouracil <=> 7,8-Didemethyl-8-hydroxy-5-deazariboflavin. 5-Amino-5-(4-hydroxybenzyl)-6-(D-ribitylimino)-5,6-dihydrouracil + S-Adenosyl-L-methionine <=> 7,8-Didemethyl-8-hydroxy-5-deazariboflavin + Ammonia + L-Methionine + 5'-Deoxyadenosine (R12162, EC 4.3.1.32). Catalysed by 7,8-didemethyl-8-hydroxy-5-deazariboflavin synthase: cofG (OE_3722F).
(3) New starting compound: (2S)-2-Phospholactate <=> (2S)-Lactyl-2-diphospho-5'-guanosine. (2S)-2-Phospholactate + GTP <=> (2S)-Lactyl-2-diphospho-5'-guanosine + Diphosphate (R09397, EC 2.7.7.68). Catalysed by 2-phospho-L-lactate/phosphoenolpyruvate guanylyltransferase: cofC (OE_3721F).
(4) (2S)-Lactyl-2-diphospho-5'-guanosine + 7,8-Didemethyl-8-hydroxy-5-deazariboflavin <=> Coenzyme F420-0. 7,8-Didemethyl-8-hydroxy-5-deazariboflavin + (2S)-Lactyl-2-diphospho-5'-guanosine <=> Coenzyme F420-0 + GMP (R09398, EC 2.7.8.28). Catalysed by LPPG:FO 2-phospho-L-lactate transferase: cofD (OE_3057F).
(5) Coenzyme F420-0 <=> Coenzyme F420-1. Coenzyme F420-0 + GTP + L-Glutamate <=> Coenzyme F420-1 + GDP + Orthophosphate (R09399, EC 6.3.2.31). Catalysed by coenzyme F420-0:L-glutamate ligase / coenzyme F420-1:gamma-L-glutamate ligase: cofE (OE_4628R).
(6) Coenzyme F420-1 <=> Coenzyme F420. Coenzyme F420-1 + GTP + L-Glutamate <=> Coenzyme F420 + GDP + Orthophosphate (R09400, EC 6.3.2.34). Catalysed by coenzyme F420-0:L-glutamate ligase / coenzyme F420-1:gamma-L-glutamate ligase: cofE.

[Reaction sequence 11]
(1) UDP <=> dUDP. Reaction R02018 (nrdJ, nrdA1, nrdB1), as in step 7 of reaction sequence 3.
(2) dUDP <=> dUTP. Reaction R02331 (ndk), as in step 8 of reaction sequence 3.
(3) dUTP <=> dUMP. dUTP + H2O <=> dUMP + Diphosphate (R02100, EC 3.6.1.23). Catalysed by dUTP diphosphatase: dut (OE_4610R).
(4) dUMP <=> dTMP. 5,10-Methylenetetrahydrofolate + dUMP + NADPH + H+ <=> Tetrahydrofolate + dTMP + NADP+ (R06613, EC 2.1.1.148). Catalysed by thymidylate synthase (FAD): thyX (OE_2898R).
(5) dTMP <=> dTDP. ATP + dTMP <=> ADP + dTDP (R02094, EC 2.7.4.9). Catalysed by dTMP kinase: tmk (OE_3715R).
(6) dTDP <=> dTTP. ATP + dTDP <=> ADP + dTTP (R02093, EC 2.7.4.6). Catalysed by nucleoside-diphosphate kinase: ndk.

[Reaction sequence 12 (genes listed for only part of it)]
(1) Uridine <=> alpha-D-Ribose 1-phosphate. Uridine + Orthophosphate <=> Uracil + alpha-D-Ribose 1-phosphate (R01876, EC 2.4.2.3). Catalysed by uridine phosphorylase: udp2 (OE_2311R).
(2) New starting compound: Guanosine <=> alpha-D-Ribose 1-phosphate. Guanosine + Orthophosphate <=> Guanine + alpha-D-Ribose 1-phosphate (R02147, EC 2.4.2.15). Catalysed by guanosine phosphorylase: udp3 (OE_3603R).
(3) alpha-D-Ribose 1-phosphate <=> D-Ribose 1,5-bisphosphate. alpha-D-Ribose 1-phosphate + ATP <=> D-Ribose 1,5-bisphosphate + ADP (R13089, EC 2.7.1.239). Catalysed by alpha-D-ribose-1-phosphate 5-kinase (ATP): suk1 (OE_3606R).
(4) New starting compound: AMP <=> D-Ribose 1,5-bisphosphate. Reaction R10836. No gene is listed for this step.
(5) New starting compound: CMP <=> D-Ribose 1,5-bisphosphate. Reaction R10837. No gene is listed for this step.
(6) New starting compound: UMP <=> D-Ribose 1,5-bisphosphate. Reaction R10838. No gene is listed for this step.
(7) D-Ribose 1,5-bisphosphate <=> D-Ribulose 1,5-bisphosphate (R10555, EC 5.3.1.29). Catalysed by ribose 1,5-bisphosphate isomerase: OE_3610R.
(8) D-Ribulose 1,5-bisphosphate <=> 3-Phospho-D-glycerate. Reaction R03140. No gene is listed for this step.
(9) From the product of step 7: D-Ribulose 1,5-bisphosphate <=> D-Ribulose 1-phosphate. D-Ribulose 1,5-bisphosphate + H2O <=> D-Ribulose 1-phosphate + Orthophosphate (R13090, EC 3.1.3.109). Catalysed by ribulose-1,5-bisphosphate 5-phosphatase: OE_2727R.
(10) D-Ribulose 1-phosphate <=> Glycerone phosphate. D-Ribulose 1-phosphate <=> Glycerone phosphate + Glycolaldehyde (R12696, EC 4.1.2.-). Catalysed by ribulose 1-phosphate aldolase: OE_2725R.

[Reaction sequence 13]
(1) Lycopene <=> Dihydroisopentenyldehydrorhodopin. Dimethylallyl diphosphate + Lycopene + H2O <=> Dihydroisopentenyldehydrorhodopin + Diphosphate (R12285, EC 2.5.1.150). Catalysed by lycopene elongase/hydratase (dihydrobisanhydrobacterioruberin-forming): lye (OE_3380R).
(2) Dihydroisopentenyldehydrorhodopin <=> Isopentenyldehydrorhodopin. Dihydroisopentenyldehydrorhodopin + Acceptor <=> Isopentenyldehydrorhodopin + Reduced acceptor (R12708, EC 1.3.99.37). Catalysed by 1-hydroxy-2-isopentenylcarotenoid 3,4-desaturase: crtI1 (OE_3381R), crtI2 (OE_3468R).
(3) Isopentenyldehydrorhodopin <=> Dihydrobisanhydrobacterioruberin. Dimethylallyl diphosphate + Isopentenyldehydrorhodopin + H2O <=> Dihydrobisanhydrobacterioruberin + Diphosphate (R12286, EC 2.5.1.150). Catalysed by lycopene elongase/hydratase (dihydrobisanhydrobacterioruberin-forming): lye.
(4) Dihydrobisanhydrobacterioruberin <=> Bisanhydrobacterioruberin. Dihydrobisanhydrobacterioruberin + Acceptor <=> Bisanhydrobacterioruberin + Reduced acceptor (R12709, EC 1.3.99.37). Catalysed by 1-hydroxy-2-isopentenylcarotenoid 3,4-desaturase: crtI1, crtI2.
(5) Bisanhydrobacterioruberin <=> Monoanhydrobacterioruberin. Monoanhydrobacterioruberin <=> Bisanhydrobacterioruberin + H2O (R12712, EC 4.2.1.161). Catalysed by bisanhydrobacterioruberin hydratase: OE_3377R.
(6) Monoanhydrobacterioruberin <=> Bacterioruberin. Bacterioruberin <=> Monoanhydrobacterioruberin + H2O (R12711, EC 4.2.1.161). Catalysed by bisanhydrobacterioruberin hydratase: OE_3377R.

[Reaction sequence 14]
(1) UMP <=> UDP. ATP + UMP <=> ADP + UDP (R00158, EC 2.7.4.22). Catalysed by uridylate kinase: pyrH (OE_3823F).
(2) UDP <=> UTP. ATP + UDP <=> ADP + UTP (R00156, EC 2.7.4.6). Catalysed by nucleoside-diphosphate kinase: ndk.
(3) UTP <=> CTP. ATP + UTP + Ammonia <=> ADP + Orthophosphate + CTP (R00571, EC 6.3.4.2). Catalysed by CTP synthase: pyrG (OE_3572R). Alternatively: ATP + UTP + L-Glutamine + H2O <=> ADP + Orthophosphate + CTP + L-Glutamate (R00573, EC 6.3.4.2). Catalysed by CTP synthase: pyrG.
(4) CTP <=> CDP. ATP + CDP <=> ADP + CTP (R00570, EC 2.7.4.6). Catalysed by nucleoside-diphosphate kinase: ndk.

[Reaction sequence 15]
(1) GTP <=> (8S)-3',8-Cyclo-7,8-dihydroguanosine 5'-triphosphate. GTP + S-Adenosyl-L-methionine + Reduced acceptor <=> (8S)-3',8-Cyclo-7,8-dihydroguanosine 5'-triphosphate + 5'-Deoxyadenosine + L-Methionine + Acceptor (R09394, EC 4.1.99.22). Catalysed by GTP 3',8-cyclase: moaA (OE_1142F).
(2) (8S)-3',8-Cyclo-7,8-dihydroguanosine 5'-triphosphate <=> Precursor Z. (8S)-3',8-Cyclo-7,8-dihydroguanosine 5'-triphosphate + H2O <=> Precursor Z + Diphosphate (R11372, EC 4.6.1.17). Catalysed by cyclic pyranopterin monophosphate synthase: moaC (OE_2825F).
(3) Precursor Z <=> Molybdopterin. Precursor Z + 2 Thiocarboxy-[sulfur-carrier protein] <=> Molybdopterin + 2 Sulfur-carrier protein (R09395, EC 2.8.1.12). Catalysed by molybdopterin synthase catalytic subunit: moaE (OE_1139F).
(4) Molybdopterin <=> Adenylated molybdopterin. ATP + Molybdopterin <=> Diphosphate + Adenylated molybdopterin (R09726, EC 2.7.7.75). Catalysed by molybdopterin adenylyltransferase: moaB (OE_3565F).
(5) Adenylated molybdopterin <=> Molybdoenzyme molybdenum cofactor. Adenylated molybdopterin + Molybdate <=> Molybdoenzyme molybdenum cofactor + AMP + H2O (R09735, EC 2.10.1.1). Catalysed by molybdopterin molybdotransferase: moeA2 (OE_1143R), moeA1 (OE_1146R).

[Reaction sequence 16 (genes listed for only part of it)]
(1) Glycine + NAD+ <=> ADP-5-ethyl-4-methylthiazole-2-carboxylate. NAD+ + Glycine + Hydrogen sulfide <=> Nicotinamide + ADP-5-ethyl-4-methylthiazole-2-carboxylate + 3 H2O (R12026, EC 2.4.2.59). Catalysed by sulfide-dependent adenosine diphosphate thiazole synthase: thi4 (OE_4651F).
(2) ADP-5-ethyl-4-methylthiazole-2-carboxylate <=> 2-(2-Carboxy-4-methylthiazol-5-yl)ethyl phosphate. Reaction R10711. No gene is listed for this step.
(3) New starting compound: Aminoimidazole ribotide <=> 4-Amino-2-methyl-5-(phosphooxymethyl)pyrimidine. Aminoimidazole ribotide + S-Adenosyl-L-methionine <=> 4-Amino-2-methyl-5-(phosphooxymethyl)pyrimidine + 5'-Deoxyadenosine + L-Methionine + Formate + CO (R03472, EC 4.1.99.17). Catalysed by phosphomethylpyrimidine synthase: thiC (OE_2057F).
(4) 4-Amino-2-methyl-5-(phosphooxymethyl)pyrimidine <=> 4-Amino-5-hydroxymethyl-2-methylpyrimidine diphosphate. ATP + 4-Amino-2-methyl-5-(phosphooxymethyl)pyrimidine <=> ADP + 4-Amino-5-hydroxymethyl-2-methylpyrimidine diphosphate (R04509, EC 2.7.4.7). Catalysed by hydroxymethylpyrimidine kinase / phosphomethylpyrimidine kinase / thiamine-phosphate diphosphorylase: thiDN (OE_4654F).
(5) 4-Amino-5-hydroxymethyl-2-methylpyrimidine diphosphate + 2-(2-Carboxy-4-methylthiazol-5-yl)ethyl phosphate <=> Thiamin monophosphate. 4-Amino-5-hydroxymethyl-2-methylpyrimidine diphosphate + 2-(2-Carboxy-4-methylthiazol-5-yl)ethyl phosphate <=> Thiamin monophosphate + Diphosphate + CO2 (R10712, EC 2.5.1.3). Catalysed by hydroxymethylpyrimidine kinase / phosphomethylpyrimidine kinase / thiamine-phosphate diphosphorylase: thiDN.
(6) Thiamin monophosphate <=> Thiamin diphosphate. ATP + Thiamin monophosphate <=> ADP + Thiamin diphosphate (R00617, EC 2.7.4.16). Catalysed by thiamine-monophosphate kinase: thiL (OE_3818F).

[Reaction sequence 17]
(1) IMP <=> N6-(1,2-Dicarboxyethyl)-AMP. GTP + IMP + L-Aspartate <=> GDP + Orthophosphate + N6-(1,2-Dicarboxyethyl)-AMP (R01135, EC 6.3.4.4). Catalysed by adenylosuccinate synthase: purA (OE_2579F).
(2) N6-(1,2-Dicarboxyethyl)-AMP <=> AMP. N6-(1,2-Dicarboxyethyl)-AMP <=> Fumarate + AMP (R01083, EC 4.3.2.2). Catalysed by adenylosuccinate lyase: purB.
(3) AMP <=> ADP. ATP + AMP <=> 2 ADP (R00127, EC 2.7.4.3). Catalysed by adenylate kinase: adk1 (OE_3425F); adenylate kinase: adk2 (OE_2506R).
(4) ADP <=> ATP. ATP + NDP <=> ADP + Nucleoside triphosphate (R00331, EC 2.7.4.6). Catalysed by nucleoside-diphosphate kinase: ndk.

[Reaction sequence 18 (genes listed for only part of it)]
(1) L-Histidine <=> Urocanate. L-Histidine <=> Urocanate + Ammonia (R01168, EC 4.3.1.3). Catalysed by histidine ammonia-lyase: hutH (OE_2739F).
(2) Urocanate <=> 4-Imidazolone-5-propanoate. 4-Imidazolone-5-propanoate <=> Urocanate + H2O (R02914, EC 4.2.1.49). Catalysed by urocanate hydratase: hutU (OE_2734F).
(3) 4-Imidazolone-5-propanoate <=> N-Formimino-L-glutamate. 4-Imidazolone-5-propanoate + H2O <=> N-Formimino-L-glutamate (R02288, EC 3.5.2.7). Catalysed by imidazolonepropionase: hutI (OE_2738F).
(4) N-Formimino-L-glutamate <=> N-Formyl-L-glutamate. Reaction R02286. No gene is listed for this step.
(5) N-Formyl-L-glutamate <=> L-Glutamate. Reaction R00525. No gene is listed for this step.
Alternative to steps 4-5: N-Formimino-L-glutamate <=> L-Glutamate. N-Formimino-L-glutamate + H2O <=> L-Glutamate + Formamide (R02285, EC 3.5.3.8). Catalysed by formiminoglutamase: hutG (OE_2736F).

[Reaction sequence 19]
(1) Glycine + Lipoylprotein <=> [Protein]-S8-aminomethyldihydrolipoyllysine + CO2 (R03425, EC 1.4.4.2). Catalysed by glycine cleavage system P protein (glycine dehydrogenase) subunit 1: gcvP1 (OE_3275R); glycine cleavage system P protein (glycine dehydrogenase) subunit 2: gcvP2 (OE_3274R).
(2) [Protein]-S8-aminomethyldihydrolipoyllysine + Tetrahydrofolate <=> Dihydrolipoylprotein + 5,10-Methylenetetrahydrofolate + Ammonia (R04125, EC 2.1.2.10). Catalysed by glycine cleavage system T protein (aminomethyltransferase): gcvT (OE_3278R), OE_4705R.
(3) Dihydrolipoylprotein <=> Lipoylprotein. Dihydrolipoylprotein + NAD+ <=> Lipoylprotein + NADH + H+ (R03815, EC 1.8.1.4). Catalysed by dihydrolipoyl dehydrogenase: lpdA.
(4) From the substrate of step 2: Glycine + Tetrahydrofolate <=> Ammonia + 5,10-Methylenetetrahydrofolate. Glycine + Tetrahydrofolate + NAD+ <=> 5,10-Methylenetetrahydrofolate + Ammonia + CO2 + NADH + H+ (R01221, EC 1.4.1.27). Catalysed by glycine cleavage system P protein (glycine dehydrogenase) subunit 1: gcvP1; glycine cleavage system P protein (glycine dehydrogenase) subunit 2: gcvP2; dihydrolipoyl dehydrogenase: lpdA; glycine cleavage system T protein (aminomethyltransferase): gcvT, OE_4705R; glycine cleavage system H protein: gcvH (OE_3277R).

[Reaction sequence 20]
(1) Siroheme <=> 12,18-Didecarboxysiroheme. Siroheme <=> 12,18-Didecarboxysiroheme + 2 CO2 (R12000, EC 4.1.1.111). Catalysed by siroheme decarboxylase: ahbB (OE_3500R), ahbA (OE_3689R).
(2) 12,18-Didecarboxysiroheme <=> Fe-coproporphyrin III (R12001). Catalysed by Fe-coproporphyrin III synthase: ahbC (OE_2697R).
(3) Fe-coproporphyrin III <=> Heme. Fe-coproporphyrin III + 2 S-Adenosyl-L-methionine <=> Heme + 2 CO2 + 2 5'-Deoxyadenosine + 2 L-Methionine (R12002, EC 1.3.98.6). Catalysed by AdoMet-dependent heme synthase: ahbD (OE_2700F). Alternatively: Fe-coproporphyrin III + 2 Hydrogen peroxide <=> Heme + 2 CO2 + 4 H2O (R11522, EC 1.3.98.5). Catalysed by hydrogen peroxide-dependent heme synthase: hemQ (OE_3832F).

[Reaction sequence 21]
(1) Dimethylallyl diphosphate + Isopentenyl diphosphate <=> Geranyl diphosphate. Dimethylallyl diphosphate + Isopentenyl diphosphate <=> Diphosphate + Geranyl diphosphate (R01658, EC 2.5.1.1). Catalysed by geranylgeranyl diphosphate synthase, type I: idsA1 (OE_2650F), idsA2 (OE_4010F).
(2) Geranyl diphosphate + Isopentenyl diphosphate <=> trans,trans-Farnesyl diphosphate. Geranyl diphosphate + Isopentenyl diphosphate <=> Diphosphate + trans,trans-Farnesyl diphosphate (R02003, EC 2.5.1.10). Catalysed by geranylgeranyl diphosphate synthase, type I: idsA1, idsA2.
(3) trans,trans-Farnesyl diphosphate + Isopentenyl diphosphate <=> Geranylgeranyl diphosphate. trans,trans-Farnesyl diphosphate + Isopentenyl diphosphate <=> Diphosphate + Geranylgeranyl diphosphate (R02061, EC 2.5.1.29). Catalysed by geranylgeranyl diphosphate synthase, type I: idsA1, idsA2.

[Reaction sequence 22]
(1) Propanoyl-CoA <=> (S)-Methylmalonyl-CoA. ATP + Propanoyl-CoA + HCO3- <=> ADP + Orthophosphate + (S)-Methylmalonyl-CoA (R01859, EC 6.4.1.3). Catalysed by acetyl-CoA/propionyl-CoA/long-chain acyl-CoA carboxylase, biotin carboxylase, biotin carboxyl carrier protein: pccA2 (OE_3177F); acetyl-CoA/propionyl-CoA carboxylase carboxyl transferase subunit: pccB2 (OE_3175F); acetyl-CoA/propionyl-CoA carboxylase, PccX subunit: OE_3176F.
(2) (S)-Methylmalonyl-CoA <=> (R)-Methylmalonyl-CoA. (R)-Methylmalonyl-CoA <=> (S)-Methylmalonyl-CoA (R02765, EC 5.1.99.1). Catalysed by methylmalonyl-CoA/ethylmalonyl-CoA epimerase: mce (OE_1718R).
(3) (R)-Methylmalonyl-CoA <=> Succinyl-CoA (R00833, EC 5.4.99.2). Catalysed by methylmalonyl-CoA mutase, N-terminal domain: mmcA2 (OE_1721R), mmcA1 (OE_1972F); methylmalonyl-CoA mutase, C-terminal domain: mmcB (OE_2005F).

[Reaction sequence 23]
(1) Pyruvate + Thiamin diphosphate => 2-(alpha-Hydroxyethyl)thiamine diphosphate. Pyruvate + Thiamin diphosphate <=> 2-(alpha-Hydroxyethyl)thiamine diphosphate + CO2 (R00014, EC 1.2.4.1). Catalysed by pyruvate dehydrogenase E1 component subunit alpha: oxdhA2 (OE_3712R), oxdhA1 (OE_4113F); pyruvate dehydrogenase E1 component subunit beta: oxdhB (OE_4114F).

Name of this pathway: Metabolic pathways - Halobacterium salinarum R1
KEGG pathway hsl01100
Class: Pathway map
